One subsystem of S_flexneri (behzadk/ParaGEM), a genome-scale metabolic model of an organism or community that the file does not name: 3 reactions and 4 genes.
The model file names no subsystems; reactions are grouped by the subsystem or pathway that their identifiers have in BiGG, VMH, KEGG or MetaCyc, so a group may be only a fragment of its pathway.

1. Alcohol dehydrogenase  glycerol  NADP, EC 1.1.1.72
   D-Glyceraldehyde + H+ + Nicotinamide adenine dinucleotide phosphate - reduced => Glycerol + Nicotinamide adenine dinucleotide phosphate  (cytosol)
   Genes: AAP16944_1

2. Dihydroxyacetone kinase, EC 2.7.1.29
   ATP + Dihydroxyacetone => ADP + Dihydroxyacetone phosphate + H+  (cytosol)
   Genes: AAP18680_1

3. D-Glyceraldehyde dehydrogenase, EC 1.2.1.3
   D-Glyceraldehyde + H2O + Nicotinamide adenine dinucleotide => (R)-Glycerate + 2 H+ + Nicotinamide adenine dinucleotide - reduced  (cytosol)
   Genes: AAP17965_1 or AAP19116_1

Genes: AAP16944_1, AAP18680_1, AAP17965_1, AAP19116_1

Subsystem: Glycerolipid metabolism